Exchange and demand reactions in an organism or community that the file does not name
Subsystem of 1350 (emmaatlls/git_repository_emma), a genome-scale metabolic model of an organism or community that the file does not name. It holds 5 reactions.

Boundary reactions, extracellular space, both ways: Trans 4 Hydroxy L proline; Myo-Inositol.

Boundary reactions, cytosol, leaves the system: 5'-deoxyribose; Heme O C49H56FeN4O5; Siroheme.